One subsystem of Dyella79_base (Unsaif/metabolic_modelling_advancements), a genome-scale metabolic model of an organism or community that the file does not name: 4 reactions and 2 genes.
The model file names no subsystems; reactions are grouped by the subsystem or pathway that their identifiers have in BiGG, VMH, KEGG or MetaCyc, so a group may be only a fragment of its pathway.

1. L-alanine dehydrogenase, EC 1.4.1.1
   L-Alanine + H2O + NAD+ -> H+ + NADH + Ammonium + Pyruvate  (cytosol)
   Genes: WP_026636360.1

2. Ornithine transacetylase, EC 2.3.1.35
   N2-Acetyl-L-ornithine + L-Glutamate <-> N-Acetyl-L-glutamate + Ornithine  (cytosol)
   Genes: WP_051548613.1

3. Acetylglutamate kinase
   N-Acetyl-L-glutamate + ATP -> N-Acetyl-L-glutamyl 5-phosphate + ADP  (cytosol)

4. Phosphoserine:homoserine phosphotransferase
   L-Homoserine + O-Phospho-L-serine -> O-Phospho-L-homoserine + L-Serine  (cytosol)

Genes: WP_026636360.1, WP_051548613.1

Subsystem: Amino Acid Metabolism